2702.108 (emmamglass/bacterialvaginosis_interactions): Glutathione metabolism
Organism: Gardnerella vaginalis
3 reactions and 2 genes.
The model file names no subsystems; reactions are grouped by the subsystem or pathway that their identifiers have in BiGG, VMH, KEGG or MetaCyc, so a group may be only a fragment of its pathway.
Identifiers like gva:HMPREF0424_1149 are KEGG genes, often of other species, which seem to stand in for this genome's matching genes.

1. Cytosol Aminopeptidase (rxn31689_c), EC 3.4.11.1, 3.4.11.2, 3.4.11.23
   R-S-Cysteinylglycine + H2O <=> R-S-Alanine + Glycine  (cytosol)
   Genes: gva:HMPREF0424_1149

2. L-cysteinylglycine dipeptidase (rxn32991_c), EC 3.4.11.1, 3.4.11.2, 3.4.11.23
   Cys-Gly + H2O <=> Glycine + L-Cysteine  (cytosol)
   Genes: gva:HMPREF0424_1149

3. S-adenosylmethioninamine:cadaverine 3-aminopropyltransferase (rxn12049_c), EC 2.5.1.16
   Cadaverine + S-Adenosylmethioninamine <=> Aminopropylcadaverine + H+ + 5-Methylthioadenosine  (cytosol)
   Genes: dat:HRM2_06250

Genes: gva:HMPREF0424_1149, dat:HRM2_06250